Folate biosynthesis in Pseudomonas putida KT2440
Subsystem of CA2 (SystemsBioinformatics/pub-data), a genome-scale metabolic model of Pseudomonas putida KT2440. It holds 3 reactions and 2 genes.
The model file names no subsystems; reactions are grouped by the subsystem or pathway that their identifiers have in BiGG, VMH, KEGG or MetaCyc, so a group may be only a fragment of its pathway.

- Dihydroneopterin -> Glycolaldehyde + 2 Amino 4 hydroxy 6 hydroxymethyl 7 8 dihydropteridine in the cytosol. Dihydroneopterin aldolase, no gene assigned. MetaNetX (MNX) Equation: MNXR82283
- 4-Aminobenzoate + 2 Amino 4 hydroxy 6 hydroxymethyl 7 8 dihydropteridine -> H2O + Dihydropteroate in the cytosol. Dihydropteroate synthase, encoded by PP_4717. MetaNetX (MNX) Equation: MNXR82290
- Ammonium + Chorismate -> H2O + 4-amino-4-deoxychorismate in the cytosol. PABB (EC 2.6.1.85), encoded by PP_2329. MetaNetX (MNX) Equation: MNXR83543